Terpenoid backbone biosynthesis in Gardnerella vaginalis
Subsystem of 2702.100 (emmamglass/Gardnerella_Pangenome), a genome-scale metabolic model of Gardnerella vaginalis. It holds 9 reactions and 7 genes.
The model file names no subsystems; reactions are grouped by the subsystem or pathway that their identifiers have in BiGG, VMH, KEGG or MetaCyc, so a group may be only a fragment of its pathway.
Identifiers like gva:HMPREF0424_0360 are KEGG genes, often of other species, which seem to stand in for this genome's matching genes.

1. Hydroxymethylglutaryl-Coa Reductase, EC 1.1.1.88
   2 NAD + CoA + Mevalonic acid ⇌ 2 NADH + HMG-CoA + 2 H+  (cytosol)
   Genes: gva:HMPREF0424_0360

2. (E)-4-hydroxy-3-methylbut-2-en-1-yl diphosphate reductase, EC 1.17.1.2
   1-Hydroxy-2-methyl-2-butenyl 4-diphosphate + NADH + H+ → DMAPP + H2O + NAD  (cytosol)
   Genes: tfr:BR63_04245

3. Isopentenylpyrophosphate Isomerase, EC 5.3.3.2
   Isopentenyldiphosphate ⇌ DMAPP  (cytosol)
   Genes: piv:NCTC13079_01562 or gva:HMPREF0424_0314

4. (2E,6E)-farnesyl diphosphate synthetase, EC 2.5.1.1
   Isopentenyldiphosphate + DMAPP → PPi + H+ + Geranyldiphosphate  (cytosol)
   Genes: gva:HMPREF0424_0690

5. (2E,6E)-farnesyl diphosphate synthase, EC 2.5.1.10
   Geranyldiphosphate + Isopentenyldiphosphate → Farnesyldiphosphate + PPi + H+  (cytosol)
   Genes: gva:HMPREF0424_0690

6. Trans,Trans-Farnesyl-Diphosphate:Isopentenyl-Diphosphate Farnesyltranstransferase, EC 2.5.1.29
   Isopentenyldiphosphate + Farnesyldiphosphate → Geranylgeranyl diphosphate + PPi + H+  (cytosol)
   Genes: gva:HMPREF0424_0690

7. (E)-4-hydroxy-3-methylbut-2-en-1-yl diphosphate reductase, EC 1.17.1.2
   NADPH + H+ + 1-Hydroxy-2-methyl-2-butenyl 4-diphosphate → Isopentenyldiphosphate + H2O + NADP  (cytosol)
   Genes: tfr:BR63_04245

8. Di-Trans,Poly-Cis-Decaprenyl-Diphosphate:Isopentenyl-Diphosphate, EC 2.5.1.31
   trans,trans,cis-Geranylgeranyl diphosphate + 7 Isopentenyldiphosphate → 7 PPi + 7 H+ + Bactoprenyl diphosphate  (cytosol)
   Genes: gva:HMPREF0424_0451

9. Atp:(R)-5-Diphosphomevalonate Carboxy-Lyase (Adding Atp; Isopentenyl-Diphosphate-Forming), EC 4.1.1.33
   5-diphosphomevalonate + ATP → Isopentenyldiphosphate + ADP + Phosphate + CO2  (cytosol)
   Genes: gva:HMPREF0424_0313